D-Amino acid metabolism - Novosphingobium sp. ES2-1
KEGG pathway novo00470
Organism: Novosphingobium sp. ES2-1 (Prokaryotes > Bacteria > Alphaproteobacteria > Novosphingobium)
Derived from the reference map by orthology, which does not show that the pathway is active here.
Only part of this genome's gene assignments is listed here.
Class: Metabolism > Metabolism of other amino acids

Reactions
- D-Arginine => 5-Guanidino-2-oxopentanoate. D-Arginine + Acceptor + H2O <=> 5-Guanidino-2-oxopentanoate + Ammonia + Reduced acceptor (R11018, EC 1.4.99.6). Catalysed by D-arginine dehydrogenase: IM701_04080.
- L-Alanine <=> D-Alanine (R00401, EC 5.1.1.1). Catalysed by alanine racemase: alr (IM701_07185).
- D-Alanine => D-Alanyl-D-alanine. ATP + 2 D-Alanine <=> ADP + Orthophosphate + D-Alanyl-D-alanine (R01150, EC 6.3.2.4). Catalysed by D-alanine-D-alanine ligase: IM701_11020.
- L-Aspartate <=> D-Aspartate (R00491, EC 5.1.1.13). Catalysed by aspartate racemase: IM701_08530.
- D-Glutamine => D-Glutamate. D-Glutamine + H2O <=> D-Glutamate + Ammonia (R01579, EC 3.5.1.2). Catalysed by phosphoribosylformylglycinamidine synthase subunit PurQ / glutaminase: purQ (IM701_03830).
- D-Glutamate => UDP-N-acetylmuramoyl-L-alanyl-D-glutamate. ATP + UDP-N-acetylmuramoyl-L-alanine + D-Glutamate <=> ADP + Orthophosphate + UDP-N-acetylmuramoyl-L-alanyl-D-glutamate (R02783, EC 6.3.2.9). Catalysed by UDP-N-acetylmuramoylalanine--D-glutamate ligase: murD (IM701_11045).
- L-Glutamate <=> D-Glutamate (R00260, EC 5.1.1.3). Catalysed by glutamate racemase: IM701_08795.
- LL-2,6-Diaminoheptanedioate <=> meso-2,6-Diaminoheptanedioate (R02735, EC 5.1.1.7). Catalysed by diaminopimelate epimerase: IM701_10385.
- meso-2,6-Diaminoheptanedioate => L-Lysine. meso-2,6-Diaminoheptanedioate <=> L-Lysine + CO2 (R00451, EC 4.1.1.20). Catalysed by diaminopimelate decarboxylase: lysA (IM701_01415), IM701_05760.
